A KEGG organism pathway
Organism: Sphingopyxis sp. PAMC25046 (Prokaryotes > Bacteria > Alphaproteobacteria > Sphingopyxis)
Genes are placed on KEGG's reference pathway by orthology. The organism may not use every step.
Only part of this genome's gene assignments is listed here.

Reaction sequence 1
Step 1: 5-Phospho-alpha-D-ribose 1-diphosphate + L-Glutamine => 5-Phosphoribosylamine. 5-Phosphoribosylamine + Diphosphate + L-Glutamate <=> L-Glutamine + 5-Phospho-alpha-D-ribose 1-diphosphate + H2O (R01072, EC 2.4.2.14). Catalysed by amidophosphoribosyltransferase: E5675_10280.
Step 2: 5-Phosphoribosylamine => 5'-Phosphoribosylglycinamide. ATP + 5-Phosphoribosylamine + Glycine <=> ADP + Orthophosphate + 5'-Phosphoribosylglycinamide (R04144, EC 6.3.4.13). Catalysed by phosphoribosylamine---glycine ligase: purD (E5675_00985).
Step 3: 5'-Phosphoribosylglycinamide => 5'-Phosphoribosyl-N-formylglycinamide. 10-Formyltetrahydrofolate + 5'-Phosphoribosylglycinamide <=> Tetrahydrofolate + 5'-Phosphoribosyl-N-formylglycinamide (R04325, EC 2.1.2.2). Catalysed by phosphoribosylglycinamide formyltransferase 1: E5675_07015. Alternatively: Formate + ATP + 5'-Phosphoribosylglycinamide <=> ADP + Orthophosphate + 5'-Phosphoribosyl-N-formylglycinamide (R06974, EC 6.3.1.21). Catalysed by phosphoribosylglycinamide formyltransferase 2: purT (E5675_14370).
Step 4: 5'-Phosphoribosyl-N-formylglycinamide => 2-(Formamido)-N1-(5'-phosphoribosyl)acetamidine. ATP + 5'-Phosphoribosyl-N-formylglycinamide + L-Glutamine + H2O <=> ADP + Orthophosphate + 2-(Formamido)-N1-(5'-phosphoribosyl)acetamidine + L-Glutamate (R04463, EC 6.3.5.3). Catalysed by phosphoribosylformylglycinamidine synthase subunit PurS: purS (E5675_18180); phosphoribosylformylglycinamidine synthase subunit PurQ / glutaminase: purQ (E5675_18175); phosphoribosylformylglycinamidine synthase subunit PurL: purL (E5675_17130).
Step 5: 2-(Formamido)-N1-(5'-phosphoribosyl)acetamidine => Aminoimidazole ribotide. ATP + 2-(Formamido)-N1-(5'-phosphoribosyl)acetamidine <=> ADP + Orthophosphate + Aminoimidazole ribotide (R04208, EC 6.3.3.1). Catalysed by phosphoribosylformylglycinamidine cyclo-ligase: E5675_07020.
Step 6: Aminoimidazole ribotide => 5-Carboxyamino-1-(5-phospho-D-ribosyl)imidazole. ATP + Aminoimidazole ribotide + HCO3- <=> ADP + Orthophosphate + 5-Carboxyamino-1-(5-phospho-D-ribosyl)imidazole (R07404, EC 6.3.4.18). Catalysed by 5-(carboxyamino)imidazole ribonucleotide synthase: E5675_19600.
Step 7: 5-Carboxyamino-1-(5-phospho-D-ribosyl)imidazole <=> 1-(5-Phospho-D-ribosyl)-5-amino-4-imidazolecarboxylate (R07405, EC 5.4.99.18). Catalysed by 5-(carboxyamino)imidazole ribonucleotide mutase: purE (E5675_19605).
Step 8: 1-(5-Phospho-D-ribosyl)-5-amino-4-imidazolecarboxylate <=> 1-(5'-Phosphoribosyl)-5-amino-4-(N-succinocarboxamide)-imidazole. ATP + 1-(5-Phospho-D-ribosyl)-5-amino-4-imidazolecarboxylate + L-Aspartate <=> ADP + Orthophosphate + 1-(5'-Phosphoribosyl)-5-amino-4-(N-succinocarboxamide)-imidazole (R04591, EC 6.3.2.6). Catalysed by phosphoribosylaminoimidazole-succinocarboxamide synthase: E5675_03515.
Step 9: 1-(5'-Phosphoribosyl)-5-amino-4-(N-succinocarboxamide)-imidazole <=> 1-(5'-Phosphoribosyl)-5-amino-4-imidazolecarboxamide. 1-(5'-Phosphoribosyl)-5-amino-4-(N-succinocarboxamide)-imidazole <=> Fumarate + 1-(5'-Phosphoribosyl)-5-amino-4-imidazolecarboxamide (R04559, EC 4.3.2.2). Catalysed by adenylosuccinate lyase: E5675_11665.
Step 10: 1-(5'-Phosphoribosyl)-5-amino-4-imidazolecarboxamide => 1-(5'-Phosphoribosyl)-5-formamido-4-imidazolecarboxamide. 10-Formyltetrahydrofolate + 1-(5'-Phosphoribosyl)-5-amino-4-imidazolecarboxamide <=> Tetrahydrofolate + 1-(5'-Phosphoribosyl)-5-formamido-4-imidazolecarboxamide (R04560, EC 2.1.2.3). Catalysed by phosphoribosylaminoimidazolecarboxamide formyltransferase / IMP cyclohydrolase: purH (E5675_18720).
Step 11: 1-(5'-Phosphoribosyl)-5-formamido-4-imidazolecarboxamide <=> IMP. IMP + H2O <=> 1-(5'-Phosphoribosyl)-5-formamido-4-imidazolecarboxamide (R01127, EC 3.5.4.10). Catalysed by phosphoribosylaminoimidazolecarboxamide formyltransferase / IMP cyclohydrolase: purH.

Reaction sequence 2 (genes listed for only part of it)
Step 1: AMP => IMP. Reaction R00181.
Step 2: IMP => Inosine. IMP + H2O <=> Inosine + Orthophosphate (R01126, EC 3.1.3.5). Catalysed by 5'/3'-nucleotidase: surE (E5675_13640).
Step 3: From the substrate of step 1: AMP => Adenosine. AMP + H2O <=> Adenosine + Orthophosphate (R00183, EC 3.1.3.5). Catalysed by 5'/3'-nucleotidase: surE.
Step 4: Adenosine => Inosine. Adenosine + H2O <=> Inosine + Ammonia (R01560, EC 3.5.4.4). Catalysed by purine-nucleoside/S-methyl-5'-thioadenosine phosphorylase / adenosine deaminase: pgeF (E5675_14620).
Step 5: Inosine <=> Hypoxanthine. Inosine + Orthophosphate <=> Hypoxanthine + alpha-D-Ribose 1-phosphate (R01863, EC 2.4.2.1). Catalysed by purine-nucleoside/S-methyl-5'-thioadenosine phosphorylase / adenosine deaminase: pgeF.
Step 6: Hypoxanthine => Xanthine. Hypoxanthine + NAD+ + H2O <=> Xanthine + NADH + H+ (R01768, EC 1.17.1.4). Catalysed by xanthine dehydrogenase YagR molybdenum-binding subunit: E5675_17790; xanthine dehydrogenase YagS FAD-binding subunit: E5675_17785; xanthine dehydrogenase YagT iron-sulfur-binding subunit: paoA (E5675_17780).
Step 7: Xanthine => Urate. Xanthine + NAD+ + H2O <=> Urate + NADH + H+ (R02103, EC 1.17.1.4). Catalysed by xanthine dehydrogenase YagR molybdenum-binding subunit: E5675_17790; xanthine dehydrogenase YagS FAD-binding subunit: E5675_17785; xanthine dehydrogenase YagT iron-sulfur-binding subunit: paoA.

Reaction sequence 3
Step 1: IMP => Xanthosine 5'-phosphate. IMP + NAD+ + H2O <=> Xanthosine 5'-phosphate + NADH + H+ (R01130, EC 1.1.1.205). Catalysed by IMP dehydrogenase: guaB (E5675_06965).
Step 2: Xanthosine 5'-phosphate => GMP. ATP + Xanthosine 5'-phosphate + Ammonia <=> AMP + Diphosphate + GMP (R01230, EC 6.3.5.2). Catalysed by GMP synthase (glutamine-hydrolysing): guaA (E5675_16700). Alternatively: ATP + Xanthosine 5'-phosphate + L-Glutamine + H2O <=> AMP + Diphosphate + GMP + L-Glutamate (R01231, EC 6.3.5.2). Catalysed by GMP synthase (glutamine-hydrolysing): guaA.
Step 3: GMP <=> GDP. ATP + GMP <=> ADP + GDP (R00332, EC 2.7.4.8). Catalysed by guanylate kinase: E5675_18640.
Step 4: GDP <=> GTP. ATP + GDP <=> ADP + GTP (R00330, EC 2.7.4.6). Catalysed by nucleoside-diphosphate kinase: E5675_07010.

Reaction sequence 4
Step 1: IMP => N6-(1,2-Dicarboxyethyl)-AMP. GTP + IMP + L-Aspartate <=> GDP + Orthophosphate + N6-(1,2-Dicarboxyethyl)-AMP (R01135, EC 6.3.4.4). Catalysed by adenylosuccinate synthase: E5675_14485.
Step 2: N6-(1,2-Dicarboxyethyl)-AMP => AMP. N6-(1,2-Dicarboxyethyl)-AMP <=> Fumarate + AMP (R01083, EC 4.3.2.2). Catalysed by adenylosuccinate lyase: E5675_11665.
Step 3: AMP <=> ADP. ATP + AMP <=> 2 ADP (R00127, EC 2.7.4.3). Catalysed by adenylate kinase: E5675_20680.
Step 4: ADP <=> ATP. ATP + NDP <=> ADP + Nucleoside triphosphate (R00331, EC 2.7.4.6). Catalysed by nucleoside-diphosphate kinase: E5675_07010.

Reaction sequence 5
Step 1: ADP => dADP. dADP + Thioredoxin disulfide + H2O <=> Thioredoxin + ADP (R02017, EC 1.17.4.1). Catalysed by ribonucleoside-diphosphate reductase alpha chain: E5675_03960; ribonucleoside-diphosphate reductase beta chain: E5675_03950.
Step 2: dADP <=> dATP. ATP + dADP <=> ADP + dATP (R01137, EC 2.7.4.6). Catalysed by nucleoside-diphosphate kinase: E5675_07010.
Step 3: New starting compound: GDP => dGDP. dGDP + Thioredoxin disulfide + H2O <=> GDP + Thioredoxin (R02019, EC 1.17.4.1). Catalysed by ribonucleoside-diphosphate reductase alpha chain: E5675_03960; ribonucleoside-diphosphate reductase beta chain: E5675_03950.
Step 4: dGDP <=> dGTP. ATP + dGDP <=> ADP + dGTP (R01857, EC 2.7.4.6). Catalysed by nucleoside-diphosphate kinase: E5675_07010.
Step 5: New starting compound: CDP => dCDP. dCDP + Thioredoxin disulfide + H2O <=> Thioredoxin + CDP (R02024, EC 1.17.4.1). Catalysed by ribonucleoside-diphosphate reductase alpha chain: E5675_03960; ribonucleoside-diphosphate reductase beta chain: E5675_03950.
Step 6: dCDP => dCTP. ATP + dCDP <=> ADP + dCTP (R02326, EC 2.7.4.6). Catalysed by nucleoside-diphosphate kinase: E5675_07010.
Step 7: New starting compound: UDP => dUDP. dUDP + Thioredoxin disulfide + H2O <=> Thioredoxin + UDP (R02018, EC 1.17.4.1). Catalysed by ribonucleoside-diphosphate reductase alpha chain: E5675_03960; ribonucleoside-diphosphate reductase beta chain: E5675_03950.
Step 8: dUDP => dUTP. ATP + dUDP <=> ADP + dUTP (R02331, EC 2.7.4.6). Catalysed by nucleoside-diphosphate kinase: E5675_07010.

Reaction sequence 6 (genes listed for only part of it)
Step 1: GMP => Guanosine. GMP + H2O <=> Guanosine + Orthophosphate (R01227, EC 3.1.3.5). Catalysed by 5'/3'-nucleotidase: surE.
Step 2: Guanosine <=> Guanine. Guanosine + Orthophosphate <=> Guanine + alpha-D-Ribose 1-phosphate (R02147, EC 2.4.2.1). Catalysed by purine-nucleoside/S-methyl-5'-thioadenosine phosphorylase / adenosine deaminase: pgeF.
Step 3: Guanine => Xanthine. Reaction R01676.
Step 4: Xanthine => Urate. Reaction R02103 (E5675_17790, E5675_17785, paoA), as in step 7 of reaction sequence 2.

Further reactions
  D-Ribose 5-phosphate => 5-Phospho-alpha-D-ribose 1-diphosphate. ATP + D-Ribose 5-phosphate <=> AMP + 5-Phospho-alpha-D-ribose 1-diphosphate (R01049, EC 2.7.6.1). Catalysed by ribose-phosphate pyrophosphokinase: E5675_19695.
  1-(5'-Phosphoribosyl)-5-amino-4-imidazolecarboxamide <=> 5-Amino-4-imidazolecarboxyamide. 1-(5'-Phosphoribosyl)-5-amino-4-imidazolecarboxamide + Diphosphate <=> 5-Amino-4-imidazolecarboxyamide + 5-Phospho-alpha-D-ribose 1-diphosphate (R04378, EC 2.4.2.7). Catalysed by adenine phosphoribosyltransferase: E5675_12180.
  AMP => Adenine. AMP + H2O <=> Adenine + D-Ribose 5-phosphate (R00182, EC 3.2.2.4). Catalysed by AMP nucleosidase: E5675_02830.
  Adenine => Hypoxanthine. Adenine + H2O <=> Hypoxanthine + Ammonia (R01244, EC 3.5.4.2). Catalysed by adenine deaminase: E5675_03595.
  dAMP <=> dADP. ATP + dAMP <=> ADP + dADP (R01547, EC 2.7.4.3). Catalysed by adenylate kinase: E5675_20680.
  dAMP <=> Deoxyadenosine. dAMP + H2O <=> Deoxyadenosine + Orthophosphate (R02088, EC 3.1.3.5). Catalysed by 5'/3'-nucleotidase: surE.
  AMP <=> Adenine. AMP + Diphosphate <=> Adenine + 5-Phospho-alpha-D-ribose 1-diphosphate (R00190, EC 2.4.2.7). Catalysed by adenine phosphoribosyltransferase: E5675_12180.
  Adenosine <=> Adenine. Adenosine + Orthophosphate <=> Adenine + alpha-D-Ribose 1-phosphate (R01561, EC 2.4.2.1). Catalysed by purine-nucleoside/S-methyl-5'-thioadenosine phosphorylase / adenosine deaminase: pgeF.
  Xanthosine 5'-phosphate => Xanthosine. Xanthosine 5'-phosphate + H2O <=> Xanthosine + Orthophosphate (R02719, EC 3.1.3.5). Catalysed by 5'/3'-nucleotidase: surE.
  ATP => AMP. ATP + H2O <=> AMP + Diphosphate (R00087, EC 3.6.1.9). Catalysed by nucleoside triphosphate diphosphatase: mazG (E5675_10650).
  ATP => 3',5'-Cyclic AMP. ATP <=> 3',5'-Cyclic AMP + Diphosphate (R00089, EC 4.6.1.1). Catalysed by adenylate cyclase: E5675_14765.
  3',5'-Cyclic AMP => AMP. 3',5'-Cyclic AMP + H2O <=> AMP (R00191, EC 3.1.4.53). Catalysed by 3',5'-cyclic-AMP phosphodiesterase: E5675_14795.
  dGTP => dGMP. dGTP + H2O <=> dGMP + Diphosphate (R01855, EC 3.6.1.-). Catalysed by XTP/dITP diphosphohydrolase: rdgB (E5675_13510).
  dGMP <=> Deoxyguanosine. dGMP + H2O <=> Deoxyguanosine + Orthophosphate (R01968, EC 3.1.3.5). Catalysed by 5'/3'-nucleotidase: surE.
  dGMP <=> dGDP. ATP + dGMP <=> ADP + dGDP (R02090, EC 2.7.4.8). Catalysed by guanylate kinase: E5675_18640.
  N6-Succino-2-amino-2'-deoxyadenylate => dZMP. N6-Succino-2-amino-2'-deoxyadenylate <=> dZMP + Fumarate (R12851, EC 4.3.2.2). Catalysed by adenylosuccinate lyase: E5675_11665.
  dZMP => dZDP. dZMP + ATP <=> dZDP + ADP (R12852, EC 2.7.4.8). Catalysed by guanylate kinase: E5675_18640.
  dZDP => dZTP. dZDP + ATP <=> dZTP + ADP (R12853, EC 2.7.4.6). Catalysed by nucleoside-diphosphate kinase: E5675_07010.
  dGTP => Deoxyguanosine. dGTP + H2O <=> Deoxyguanosine + Triphosphate (R01856, EC 3.1.5.1). Catalysed by dGTPase: E5675_06615.
  GTP => GMP. GTP + H2O <=> GMP + Diphosphate (R00426, EC 3.6.1.9). Catalysed by nucleoside triphosphate diphosphatase: mazG.
  GTP => Guanosine 3'-diphosphate 5'-triphosphate. ATP + GTP <=> AMP + Guanosine 3'-diphosphate 5'-triphosphate (R00429, EC 2.7.6.5). Catalysed by GTP diphosphokinase / guanosine-3',5'-bis(diphosphate) 3'-diphosphatase: E5675_01310.
  Guanosine 3'-diphosphate 5'-triphosphate <=> Guanosine 3',5'-bis(diphosphate). Guanosine 3'-diphosphate 5'-triphosphate + H2O <=> Guanosine 3',5'-bis(diphosphate) + Orthophosphate (R03409, EC 3.6.1.11, 3.6.1.40). Catalysed by exopolyphosphatase / guanosine-5'-triphosphate,3'-diphosphate pyrophosphatase: E5675_02180, E5675_07040.
  Guanosine 3',5'-bis(diphosphate) <=> GDP. Guanosine 3',5'-bis(diphosphate) + H2O <=> GDP + Diphosphate (R00336, EC 3.1.7.2). Catalysed by GTP diphosphokinase / guanosine-3',5'-bis(diphosphate) 3'-diphosphatase: E5675_01310.
  GTP => 3',5'-Cyclic GMP. GTP <=> 3',5'-Cyclic GMP + Diphosphate (R00434, EC 4.6.1.1). Catalysed by adenylate cyclase: E5675_14765.
  IDP <=> ITP. ATP + IDP <=> ADP + ITP (R00722, EC 2.7.4.6). Catalysed by nucleoside-diphosphate kinase: E5675_07010.
  ITP => IMP. ITP + H2O <=> IMP + Diphosphate (R00720, EC 3.6.1.66). Catalysed by XTP/dITP diphosphohydrolase: rdgB; nucleoside triphosphate diphosphatase: mazG.
  ADP-ribose => D-Ribose 5-phosphate. ADP-ribose + H2O <=> AMP + D-Ribose 5-phosphate (R01054, EC 3.6.1.13, 3.6.1.-). Catalysed by ADP-ribose diphosphatase: E5675_04915.
  XTP => Xanthosine 5'-phosphate. XTP + H2O <=> Xanthosine 5'-phosphate + Diphosphate (R02720, EC 3.6.1.66). Catalysed by XTP/dITP diphosphohydrolase: rdgB.
  dIDP <=> dITP. ATP + dIDP <=> ADP + dITP (R03530, EC 2.7.4.6). Catalysed by nucleoside-diphosphate kinase: E5675_07010.
  dITP => 2'-Deoxyinosine 5'-phosphate. dITP + H2O <=> 2'-Deoxyinosine 5'-phosphate + Diphosphate (R03531, EC 3.6.1.66). Catalysed by XTP/dITP diphosphohydrolase: rdgB.
  3'-AMP => Adenosine. 3'-AMP + H2O <=> Adenosine + Orthophosphate (R01562, EC 3.1.3.6). Catalysed by 5'/3'-nucleotidase: surE.
  Guanosine 3'-phosphate => Guanosine. Guanosine 3'-phosphate + H2O <=> Guanosine + Orthophosphate (R02148, EC 3.1.3.6). Catalysed by 5'/3'-nucleotidase: surE.
  Sulfate => Adenylyl sulfate. ATP + Sulfate <=> Diphosphate + Adenylyl sulfate (R00529, EC 2.7.7.4). Catalysed by bifunctional enzyme CysN/CysC: cysN (E5675_10370); sulfate adenylyltransferase subunit 2: cysD (E5675_10365).
  Adenylyl sulfate => 3'-Phosphoadenylyl sulfate. ATP + Adenylyl sulfate <=> ADP + 3'-Phosphoadenylyl sulfate (R00509, EC 2.7.1.25). Catalysed by bifunctional enzyme CysN/CysC: cysN.

Name of this pathway: Purine metabolism - Sphingopyxis sp. PAMC25046
KEGG pathway sphx00230
Class: Metabolism > Nucleotide metabolism

Modules complete in this genome
  De novo purine biosynthesis, PRPP + glutamine => IMP (M00048)
  Adenine ribonucleotide biosynthesis, IMP => ADP,ATP (M00049)
  Guanine ribonucleotide biosynthesis, IMP => GDP,GTP (M00050)
  Deoxyribonucleotide biosynthesis, ADP/GDP/CDP/UDP => dATP/dGTP/dCTP/dUTP (M00053)
  PRPP biosynthesis, ribose-5P => PRPP (M00005)
  Adenine ribonucleotide degradation, AMP => Urate (M00958)
